# 2-Oxocarboxylic acid metabolism - Lysinibacillus sp. RS11
KEGG pathway lyr01210
Organism: Lysinibacillus sp. RS11 (Prokaryotes > Bacteria > Bacilli > Lysinibacillus)
Derived from the reference map by orthology, which does not show that the pathway is active here.
Only part of this genome's gene assignments is listed here.
Class: Pathway map

[Citrate cycle, first carbon oxidation, oxaloacetate => 2-oxoglutarate (module M00010, complete in this genome)]
1. Oxaloacetate + Acetyl-CoA => Citrate. Citrate + CoA <=> Acetyl-CoA + H2O + Oxaloacetate (R00351, EC 2.3.3.5). Catalysed by 2-methylcitrate synthase: citZ (AB9L17_18735).
2. Citrate => Isocitrate. Reaction R01325 then R01900 or R01324.
3. Isocitrate => 2-Oxoglutarate. Isocitrate + NADP+ <=> Oxalosuccinate + NADPH + H+ (R01899, EC 1.1.1.42). Catalysed by isocitrate dehydrogenase: icd (AB9L17_18730). Then: Oxalosuccinate <=> 2-Oxoglutarate + CO2 (R00268, EC 1.1.1.42). Catalysed by isocitrate dehydrogenase: icd. Alternatively: Isocitrate + NADP+ <=> 2-Oxoglutarate + CO2 + NADPH + H+ (R00267, EC 1.1.1.42). Catalysed by isocitrate dehydrogenase: icd.

[Leucine biosynthesis, 2-oxoisovalerate => 2-oxoisocaproate (module M00432, complete in this genome)]
1. 3-Methyl-2-oxobutanoic acid + Acetyl-CoA => alpha-Isopropylmalate. Reaction R01213.
2. alpha-Isopropylmalate => (2R,3S)-3-Isopropylmalate. alpha-Isopropylmalate <=> 2-Isopropylmaleate + H2O (R03968, EC 4.2.1.33). Catalysed by 3-isopropylmalate/(R)-2-methylmalate dehydratase small subunit: leuD (AB9L17_14495). Then: (2R,3S)-3-Isopropylmalate <=> 2-Isopropylmaleate + H2O (R04001, EC 4.2.1.33). Catalysed by 3-isopropylmalate/(R)-2-methylmalate dehydratase small subunit: leuD.
3. (2R,3S)-3-Isopropylmalate => 4-Methyl-2-oxopentanoate. (2R,3S)-3-Isopropylmalate + NAD+ <=> (2S)-2-Isopropyl-3-oxosuccinate + NADH + H+ (R04426, EC 1.1.1.85). Catalysed by 3-isopropylmalate dehydrogenase: leuB (AB9L17_14510). Then: 4-Methyl-2-oxopentanoate + CO2 <=> (2S)-2-Isopropyl-3-oxosuccinate (R01652). Non-enzymatic.

[Ornithine biosynthesis, glutamate => ornithine (module M00028, partly present)]
1. L-Glutamate => N-Acetyl-L-glutamate. Reaction R00259.
2. N-Acetyl-L-glutamate => N-Acetyl-L-glutamate 5-phosphate. ATP + N-Acetyl-L-glutamate <=> ADP + N-Acetyl-L-glutamate 5-phosphate (R02649, EC 2.7.2.8). Catalysed by acetylglutamate kinase: argB (AB9L17_19040).
3. N-Acetyl-L-glutamate 5-phosphate => N-Acetyl-L-glutamate 5-semialdehyde. N-Acetyl-L-glutamate 5-semialdehyde + Orthophosphate + NADP+ <=> N-Acetyl-L-glutamate 5-phosphate + NADPH + H+ (R03443, EC 1.2.1.38). Catalysed by N-acetyl-gamma-glutamyl-phosphate reductase: argC (AB9L17_19050).
4. N-Acetyl-L-glutamate 5-semialdehyde => N-Acetylornithine. N-Acetylornithine + 2-Oxoglutarate <=> N-Acetyl-L-glutamate 5-semialdehyde + L-Glutamate (R02283, EC 2.6.1.11). Catalysed by acetylornithine/N-succinyldiaminopimelate aminotransferase: AB9L17_19035.
5. N-Acetylornithine => L-Ornithine. Reaction R00669 or R02282.

[Further reactions]
  Pyruvate => (S)-2-Acetolactate. (S)-2-Acetolactate + CO2 <=> 2 Pyruvate (R00226, EC 2.2.1.6). Catalysed by acetolactate synthase I/III small subunit: ilvN (AB9L17_14525).
  (S)-2-Acetolactate <=> 3-Hydroxy-3-methyl-2-oxobutanoic acid (R05071, EC 1.1.1.86). Catalysed by ketol-acid reductoisomerase: ilvC (AB9L17_14520).
  3-Hydroxy-3-methyl-2-oxobutanoic acid => (R)-2,3-Dihydroxy-3-methylbutanoate. (R)-2,3-Dihydroxy-3-methylbutanoate + NADP+ <=> 3-Hydroxy-3-methyl-2-oxobutanoic acid + NADPH + H+ (R04440, EC 1.1.1.86). Catalysed by ketol-acid reductoisomerase: ilvC.
  2-Oxobutanoate => (S)-2-Aceto-2-hydroxybutanoate. Pyruvate + 2-Oxobutanoate <=> (S)-2-Aceto-2-hydroxybutanoate + CO2 (R08648, EC 2.2.1.6). Catalysed by acetolactate synthase I/III small subunit: ilvN.
  (S)-2-Aceto-2-hydroxybutanoate <=> (R)-3-Hydroxy-3-methyl-2-oxopentanoate (R05069, EC 1.1.1.86). Catalysed by ketol-acid reductoisomerase: ilvC.
  (R)-3-Hydroxy-3-methyl-2-oxopentanoate => (R)-2,3-Dihydroxy-3-methylpentanoate. (R)-2,3-Dihydroxy-3-methylpentanoate + NADP+ <=> (R)-3-Hydroxy-3-methyl-2-oxopentanoate + NADPH + H+ (R05068, EC 1.1.1.86). Catalysed by ketol-acid reductoisomerase: ilvC.
  (R)-2-Methylmalate => 2-Methylmaleate. (R)-2-Methylmalate <=> 2-Methylmaleate + H2O (R03896, EC 4.2.1.35). Catalysed by 3-isopropylmalate/(R)-2-methylmalate dehydratase small subunit: leuD.
  2-Methylmaleate => D-erythro-3-Methylmalate. 2-Methylmaleate + H2O <=> D-erythro-3-Methylmalate (R03898, EC 4.2.1.35). Catalysed by 3-isopropylmalate/(R)-2-methylmalate dehydratase small subunit: leuD.
  D-erythro-3-Methylmalate => 2-Oxobutanoate. 2-Oxobutanoate + CO2 + NADH + H+ <=> D-erythro-3-Methylmalate + NAD+ (R00994, EC 1.1.1.85). Catalysed by 3-isopropylmalate dehydrogenase: leuB.
  Links 2-Oxoglutarate + L-Phenylalanine and L-Glutamate + Phenylpyruvate. L-Phenylalanine + 2-Oxoglutarate <=> Phenylpyruvate + L-Glutamate (R00694, EC 2.6.1.1). Catalysed by aspartate aminotransferase: AB9L17_07870.
  Links 2-Oxoglutarate + L-Tyrosine and L-Glutamate + 3-(4-Hydroxyphenyl)pyruvate. L-Tyrosine + 2-Oxoglutarate <=> 3-(4-Hydroxyphenyl)pyruvate + L-Glutamate (R00734, EC 2.6.1.1). Catalysed by aspartate aminotransferase: AB9L17_07870.
  2-Oxoglutarate => Succinyl-CoA. 2 Reduced ferredoxin + Succinyl-CoA + CO2 + 2 H+ <=> 2 Oxidized ferredoxin + 2-Oxoglutarate + CoA (R01197, EC 1.2.7.11, 1.2.7.3). Catalysed by 2-oxoglutarate/2-oxoacid ferredoxin oxidoreductase subunit beta: AB9L17_06110.
  2-Oxoglutarate => Succinyl-CoA. 2-Oxoglutarate + CoA + NAD+ <=> Succinyl-CoA + CO2 + NADH + H+ (R08549, EC 1.2.1.105). Catalysed by dihydrolipoyl dehydrogenase: lpdA (AB9L17_04370), lpdA (AB9L17_04755), lpdA (AB9L17_15150); 2-oxoglutarate dehydrogenase E2 component (dihydrolipoamide succinyltransferase): odhB (AB9L17_11980).
  2-Oxoadipate => Glutaryl-CoA. 2-Oxoadipate + CoA + NAD+ <=> Glutaryl-CoA + CO2 + NADH + H+ (R01933, EC 1.2.1.-). Catalysed by dihydrolipoyl dehydrogenase: lpdA; 2-oxoglutarate dehydrogenase E2 component (dihydrolipoamide succinyltransferase): odhB.
  Pyruvate => Acetyl-CoA. Pyruvate + CoA + NAD+ <=> Acetyl-CoA + CO2 + NADH + H+ (R00209, EC 1.2.1.104). Catalysed by pyruvate dehydrogenase E1 component subunit alpha: pdhA (AB9L17_04740); dihydrolipoyl dehydrogenase: lpdA.
  Pyruvate => Acetyl-CoA. 2 Reduced ferredoxin + Acetyl-CoA + CO2 + 2 H+ <=> 2 Oxidized ferredoxin + Pyruvate + CoA (R01196, EC 1.2.7.11). Catalysed by 2-oxoglutarate/2-oxoacid ferredoxin oxidoreductase subunit beta: AB9L17_06110.
  3-Methyl-2-oxobutanoic acid => 2-Methylpropanoyl-CoA. 3-Methyl-2-oxobutanoic acid + CoA + NAD+ <=> 2-Methylpropanoyl-CoA + CO2 + NADH + H+ (R01210, EC 1.2.1.25). Catalysed by dihydrolipoyl dehydrogenase: lpdA.
  (S)-3-Methyl-2-oxopentanoic acid => (S)-2-Methylbutanoyl-CoA. (S)-3-Methyl-2-oxopentanoic acid + CoA + NAD+ <=> (S)-2-Methylbutanoyl-CoA + CO2 + NADH + H+ (R03171, EC 1.2.1.25). Catalysed by dihydrolipoyl dehydrogenase: lpdA.
  Oxaloacetate <=> L-Aspartate. L-Aspartate + 2-Oxoglutarate <=> Oxaloacetate + L-Glutamate (R00355, EC 2.6.1.1). Catalysed by aspartate aminotransferase: AB9L17_07870.
  alpha-Isopropylmalate => (2R,3S)-3-Isopropylmalate. (2R,3S)-3-Isopropylmalate <=> alpha-Isopropylmalate (R10170, EC 4.2.1.33). Catalysed by 3-isopropylmalate/(R)-2-methylmalate dehydratase small subunit: leuD.
  (2R,3S)-3-Isopropylmalate => 4-Methyl-2-oxopentanoate. (2R,3S)-3-Isopropylmalate + NAD+ <=> 4-Methyl-2-oxopentanoate + CO2 + NADH + H+ (R10052, EC 1.1.1.85). Catalysed by 3-isopropylmalate dehydrogenase: leuB.
  4-Methyl-2-oxopentanoate => 3-Methylbutanoyl-CoA. 4-Methyl-2-oxopentanoate + CoA + NAD+ <=> 3-Methylbutanoyl-CoA + CO2 + NADH + H+ (R01651, EC 1.2.1.25). Catalysed by dihydrolipoyl dehydrogenase: lpdA.

[Modules complete in this genome]
  Citrate cycle, first carbon oxidation, oxaloacetate => 2-oxoglutarate (M00010)
  Citrate cycle, second carbon oxidation, 2-oxoglutarate => oxaloacetate (M00011)
  Leucine biosynthesis, 2-oxoisovalerate => 2-oxoisocaproate (M00432)
